iCTH669 (Wheaties91/ctherm_tsacch_coculture): Valine, leucine and isoleucine degradation
Organism: an organism or community that the file does not name
4 reactions and 2 genes.
The model file names no subsystems; reactions are grouped by the subsystem or pathway that their identifiers have in BiGG, VMH, KEGG or MetaCyc, so a group may be only a fragment of its pathway.

reaction | equation | compartment | EC | gene rule | PMID
ECH_3hivcoa: Enoyl-coa hydratase, 3-Hydroxyisovaleryl-CoA forming | 3 Hydroxyisovaleryl CoA c <=> Dimethylacryloyl CoA c + H2O_c + H plus c | cytosol | 4.2.1.17 | GenBank_Enoyl__CoA_hydratase/isomerase_Clo1313_2312 | -
ALDH: Aldehyde dehydrogenase (NAD+) | H2O_c + 3 Oxo 2 methylpropanoate c + NAD_c => 2 H plus c + Methylmalonate_c + NADH_c | cytosol | 1.2.1.3 | GenBank_Aldehyde_Dehydrogenase_Clo1313_2911 | -
ECOAH9ir: 2 Methylprop 2 enoyl CoA  2 Methylbut 2 enoyl CoA | 2 methyl 3 hydroxy butyryl CoA c <=> Tiglyl CoA c + H2O_c | cytosol | 4.2.1.17 | GenBank_Enoyl__CoA_hydratase/isomerase_Clo1313_2312 | -
MMSDH: Methylmalonate-semialdehyde dehydrogenase (acylating) | CoA_c + 3 Oxo 2 methylpropanoate c + NAD_c => CO2_c + NADH_c + Propionyl CoA c | cytosol | 1.2.1.27 | - | -

Genes: GenBank_Aldehyde_Dehydrogenase_Clo1313_2911, GenBank_Enoyl__CoA_hydratase/isomerase_Clo1313_2312